Path2Models BMID000000141320: Starch and sucrose metabolism
Organism: Syntrophobotulus glycolicus (strain DSM 8271 / FlGlyR)
12 reactions and 19 genes.
The model assigns no subsystems; reactions are grouped by the KEGG pathway of their KEGG reaction, so a group may be only a fragment of its pathway. Arrows are two-way because the pipeline did not curate directions.

- beta-D-fructofuranose 6-phosphate(2-) ⇌ alpha-D-glucose 6-phosphate(2-) in the intracellular. alpha-D-Glucose 6-phosphate ketol-isomerase (EC 5.3.1.9), encoded by Sgly_2219 or MetaCyc_GHJ4_2256_MONOMER.
- alpha-D-glucose 6-phosphate(2-) ⇌ alpha-D-glucose 1-phosphate(2-) in the intracellular. alpha-D-Glucose 1-phosphate 1,6-phosphomutase (EC 5.4.2.10, 5.4.2.2, 5.4.2.5, 5.4.2.6, 5.4.2.8), encoded by Sgly_0866 or MetaCyc_GHJ4_2255_MONOMER.
- H(+) + diphosphate(3-) + UDP-D-glucose(2-) ⇌ H(+) + UTP (3-) + alpha-D-glucose 1-phosphate(2-) in the intracellular. UTP:alpha-D-glucose-1-phosphate uridylyltransferase (EC 2.7.7.9), encoded by Sgly_3021 or MetaCyc_GHJ4_293_MONOMER or MetaCyc_GHJ4_3084_MONOMER.
- H(+) + diphosphate(3-) + CDP-D-glucose(2-) ⇌ H(+) + CTP(3-) + alpha-D-glucose 1-phosphate(2-) in the intracellular. CTP:alpha-D-glucose-1-phosphate cytidylyltransferase (EC 2.7.7.33), encoded by Sgly_0583 or MetaCyc_GHJ4_609_MONOMER.
- H(+) + alpha-D-glucose 6-phosphate(2-) + ADP ⇌ ATP + alpha-D-glucose in the intracellular. ATP:alpha-D-glucose 6-phosphotransferase (EC 2.7.1.1, 2.7.1.2), encoded by Sgly_0721.
- H2O + alpha-D-glucose 6-phosphate(2-) ⇌ phosphate + alpha-D-glucose in the intracellular. alpha-D-Glucose 6-phosphate phosphohydrolase (EC 3.1.3.9), encoded by Sgly_0721.
- H(+) + UDP + alpha,alpha-trehalose 6-phosphate(2-) ⇌ alpha-D-glucose 6-phosphate(2-) + UDP-D-glucose(2-) in the intracellular. UDPglucose:D-glucose-6-phosphate 1-alpha-D-glucosyltransferase (EC 2.4.1.15), encoded by Sgly_0724 or MetaCyc_GHJ4_750_MONOMER.
- H2O + UDP-D-glucose(2-) + 2 NAD(+) ⇌ 3 H(+) + 2 NADH(2-) + UDP-alpha-D-glucuronate(3-) in the intracellular. UDP-glucose:NAD+ 6-oxidoreductase (EC 1.1.1.22), encoded by MetaCyc_GHJ4_3073_MONOMER.
- H2O + alpha,alpha-trehalose 6-phosphate(2-) ⇌ alpha,alpha-trehalose + phosphate in the intracellular. Trehalose-6-phosphate phosphohydrolase (EC 3.1.3.12), encoded by Sgly_0724 or MetaCyc_GHJ4_750_MONOMER.
- beta-D-glucose 1-phosphate(2-) ⇌ beta-D-glucose 6-phosphate(2-) in the intracellular. beta-D-Glucose 1-phosphate 1,6-phosphomutase (EC 5.4.2.6), encoded by Sgly_0722 or MetaCyc_GHJ4_748_MONOMER.
- H(+) + ADP + beta-D-fructofuranose 6-phosphate(2-) ⇌ beta-D-fructofuranose + ATP in the intracellular. ATP:D-fructose 6-phosphotransferase (EC 2.7.1.1, 2.7.1.4), no gene assigned.
- H2O + Cellulose ⇌ cellobiose + Cellulose in the intracellular. 1,4-(1,3;1,4)-beta-D-Glucan 4-glucanohydrolase (EC 3.2.1.4, 3.2.1.91), encoded by Sgly_1611 or Sgly_1781 or Sgly_1782 or Sgly_1783.

Genes: Sgly_2219, MetaCyc_GHJ4_2256_MONOMER, Sgly_0866, MetaCyc_GHJ4_2255_MONOMER, Sgly_0721, Sgly_3021, MetaCyc_GHJ4_293_MONOMER, MetaCyc_GHJ4_3084_MONOMER, Sgly_1611, Sgly_1781, Sgly_1782, Sgly_1783, Sgly_0583, MetaCyc_GHJ4_609_MONOMER, Sgly_0724, MetaCyc_GHJ4_750_MONOMER, Sgly_0722, MetaCyc_GHJ4_748_MONOMER, MetaCyc_GHJ4_3073_MONOMER